Lysine biosynthesis in Actinomyces naeslundii
Subsystem of 1655.52 (emmamglass/PATHGENN), a genome-scale metabolic model of Actinomyces naeslundii. It holds 11 reactions and 17 genes.
The model file names no subsystems; reactions are grouped by the subsystem or pathway that their identifiers have in BiGG, VMH, KEGG or MetaCyc, so a group may be only a fragment of its pathway.
The model names genes by KEGG entries, such as aos:AXE84_05065. These are probably homologs, not this organism's own genes.

1. 2-Aminoadipic Aminotransferase, EC 2.6.1.39
   L-2-Aminoadipate + 2-Oxoglutarate <=> 2-Oxoadipate + L-Glutamate  (cytosol)
   Genes: aos:AXE84_05065 or rhz:RHPLAN_47570 or ane:AN27039_1018

2. N-Succinyl-L-2,6-Diaminoheptanedioate:2-Oxoglutarate Amino-Transferase, EC 2.6.1.17
   N-Succinyl-L-2,6-diaminopimelate + 2-Oxoglutarate <=> L-Glutamate + N-Succinyl-L-2-amino-6-oxopimelate  (cytosol)
   Genes: ane:AN27039_2370

3. Succinyl-Coa:2,3,4,5-Tetrahydropyridine-2,6-Dicarboxylate N-Succinyltransferase, EC 2.3.1.117
   H2O + Succinyl-CoA + tetrahydrodipicolinate <=> N-Succinyl-L-2-amino-6-oxopimelate + CoA  (cytosol)
   Genes: aos:AXE84_07225

4. (S)-2,3,4,5-tetrahydropyridine-2,6-dicarboxylate:NAD(P)+ oxidoreductase, EC 1.3.1.26
   tetrahydrodipicolinate + NAD <=> Dihydrodipicolinate + NADH + H+  (cytosol)
   Genes: aos:AXE84_09515 or ane:AN27039_2254

5. (S)-2,3,4,5-tetrahydropyridine-2,6-dicarboxylate:NAD(P)+ oxidoreductase, EC 1.3.1.26
   NADP + tetrahydrodipicolinate <=> NADPH + H+ + Dihydrodipicolinate  (cytosol)
   Genes: aos:AXE84_09515 or ane:AN27039_2254

6. N-Succinyl-LL-2,6-diaminoheptanedioate amidohydrolase, EC 3.5.1.18
   N-Succinyl-L-2,6-diaminopimelate + H2O <=> Succinate + LL-2,6-Diaminopimelate  (cytosol)

7. DAPE, EC 5.1.1.7
   LL-2,6-Diaminopimelate <=> meso-2,6-Diaminopimelate  (cytosol)
   Genes: aos:AXE84_00305

8. meso-2,6-diaminoheptanedioate:NADP+ oxidoreductase (deaminating), EC 1.4.1.16
   meso-2,6-Diaminopimelate + H2O + NADP <=> L-2-Amino-6-oxopimelate + NADPH + NH3 + H+  (cytosol)
   Genes: ane:AN27039_1402 or aos:AXE84_06435

9. Udp-N-Acetylmuramoyl-L-Alanyl-D-Glutamate:(L)-Meso-2,6-Diaminoheptanedioate Gamma-Ligase (Adp-Forming), EC 6.3.2.13
   ATP + meso-2,6-Diaminopimelate + UDP-N-acetylmuramoyl-L-alanyl-D-glutamate => UDP-N-acetylmuramoyl-L-alanyl-D-gamma-glutamyl-meso-2-6-diaminopimelate + ADP + Phosphate + H+  (cytosol)
   Genes: smur:BWP33_05770 or ane:AN27039_2279 or aos:AXE84_09590

10. UDP-N-acetylmuramoyl-L-alanyl-D-glutamyl-meso-2,6-diaminopimeloyl-D-alanyl-D-alanine synthetase, EC 6.3.2.10, 6.3.2.15
   UDP-N-acetylmuramoyl-L-alanyl-D-gamma-glutamyl-meso-2-6-diaminopimelate + ATP + Ala-Ala <=> UDP-N-acetylmuramoyl-L-alanyl-D-glutamyl-6-carboxy-L-lysyl-D-alanyl- D-alanine + ADP + Phosphate + H+  (cytosol)
   Genes: ane:AN27039_2282 or hmo:HM1_1592 or aos:AXE84_09595

11. DAP-decarboxylase, EC 4.1.1.20
   H+ + meso-2,6-Diaminopimelate => L-Lysine + CO2  (cytosol)
   Genes: ane:AN27039_1940

Genes: aos:AXE84_05065, rhz:RHPLAN_47570, ane:AN27039_1018, ane:AN27039_2282, hmo:HM1_1592, aos:AXE84_09595, ane:AN27039_1402, aos:AXE84_06435, smur:BWP33_05770, ane:AN27039_2279, aos:AXE84_09590, aos:AXE84_00305, aos:AXE84_09515, ane:AN27039_2254, aos:AXE84_07225, ane:AN27039_1940, ane:AN27039_2370